1952413.0 (lanl/friendlyNets): Valine, leucine and isoleucine degradation
Organism: Ruminococcaceae bacterium UBA6392
4 reactions and 2 genes.
The model file names no subsystems; reactions are grouped by the subsystem or pathway that their identifiers have in BiGG, VMH, KEGG or MetaCyc, so a group may be only a fragment of its pathway.

1. Propanoyl-CoA:carbon-dioxide ligase (ADP-forming) (rxn01355_c0), EC 6.4.1.3
   Propionyl-CoA + ATP + H2CO3 → D-methylmalonyl-CoA + ADP + Phosphate + H+  (cytosol)
   Genes: MCX7658749.1

2. L-Isoleucine:2-oxoglutarate aminotransferase (rxn01575_c0), EC 2.6.1.42
   L-Isoleucine + 2-Oxoglutarate ⇌ 3MOP + L-Glutamate  (cytosol)
   Genes: MCX7657920.1

3. L-Valine:2-oxoglutarate aminotransferase (rxn00903_c0), EC 2.6.1.42, 2.6.1.6
   L-Valine + 2-Oxoglutarate ⇌ L-Glutamate + 3-Methyl-2-oxobutanoate  (cytosol)
   Genes: MCX7657920.1

4. L-Leucine:2-oxoglutarate aminotransferase (rxn00806_c0), EC 2.6.1.42, 2.6.1.6, 2.6.1.67
   2-Oxoglutarate + L-Leucine ⇌ 4MOP + L-Glutamate  (cytosol)
   Genes: MCX7657920.1

Genes: MCX7658749.1, MCX7657920.1